Unassigned in Escherichia coli str. K-12 substr. MG1655
Subsystem of his_ana (SBRG/MetPath), a genome-scale metabolic model of Escherichia coli str. K-12 substr. MG1655. It holds 27 reactions and 34 genes.

reaction | equation | compartment | EC | gene rule | PMID
ACONIs: Aconitate isomerase (spontaneous) | Trans-Aconitate ⇌ Cis-Aconitate | cytosol | 5.3.3.7 | none (spontaneous) | -
ACONMT: Trans-aconitate methyltransferase | Trans-Aconitate + S-Adenosyl-L-methionine → E-3-carboxy-2-pentenedioate 6-methyl ester + S-Adenosyl-L-homocysteine | cytosol | 2.1.1.144 | tam | -
ALPATE160pp: Apolipoprotein N-acyltransferase (phosphatidylethanolamine, periplasm) | Applipoprotein + Phosphatidylethanolamine (dihexadecanoyl, n-C16:0) → 2-Acyl-sn-glycero-3-phosphoethanolamine (n-C16:0) + Lipoprotein | periplasm | - | lnt and lpp | -
ALPATG160pp: Apolipoprotein N-acyltransferase (phosphatidylglycerol, periplasm) | Applipoprotein + Phosphatidylglycerol (dihexadecanoyl, n-C16:0) → 2-Acyl-sn-glycero-3-phosphoglycerol (n-C16:0) + Lipoprotein | periplasm | - | lnt and lpp | -
ATPM: ATP maintenance requirement | ATP + H2O → ADP + H+ + Phosphate | cytosol | 3.6.1.15, 3.6.1.3, 3.6.1.5 | - | -
CAT: Catalase | 2 Hydrogen peroxide → 2 H2O + O2 | cytosol | 1.11.1.21, 1.11.1.6 | katE or katG | - Closed in the default model.
CBMKr: Carbamate kinase | ATP + CO2 + Ammonium ⇌ ADP + Carbamoyl phosphate + 2 H+ | cytosol | 2.7.2.2 | ybcF or yahI or yqeA | -
CHOLD: Choline dehydrogenase | Choline + NAD+ → Betaine aldehyde + H+ + NADH | cytosol | 1.1.1, 1.1.1.1 | betA | -
BETALDHx: Betaine-aldehyde dehydrogenase | Betaine aldehyde + H2O + NAD+ → Glycine betaine + 2 H+ + NADH | cytosol | 1.2.1.8 | betB | -
BETALDHy: Betaine-aldehyde dehydrogenase | Betaine aldehyde + H2O + NADP+ → Glycine betaine + 2 H+ + NADPH | cytosol | 1.2.1.8 | betB | -
CYANST: Cyanide sulfurtransferase | Hydrogen cyanide + Thiosulfate → H+ + Sulfite + Thiocyanate | cytosol | 2.8.1.1 | glpE | -
DSBAO1: DsbA protein reoxidation reaction (aerobic) | Ubiquinone-8 [cytosol] + Periplasmic protein disulfide isomerase I (reduced) [periplasm] → Ubiquinol-8 [cytosol] + Periplasmic protein disulfide isomerase I (oxidized) [periplasm] | several | - | dsbA and dsbB | -
DSBAO2: DsbA protein reoxidation reaction (anaerobic) | Menaquinone 8 [cytosol] + Periplasmic protein disulfide isomerase I (reduced) [periplasm] → Menaquinol 8 [cytosol] + Periplasmic protein disulfide isomerase I (oxidized) [periplasm] | several | - | dsbA and dsbB | -
DSBCGT: DsbC:glutathione thiotransferase | Protein disulfide isomerase II (oxidized) + 2 Reduced glutathione → Protein disulfide isomerase II (reduced) + Oxidized glutathione | periplasm | - | dsbC | -
DSBDR: DsbD reductase | Fused thiol:disulfide interchange protein (oxidized) + Reduced thioredoxin → Fused thiol:disulfide interchange protein (reduced) + Oxidized thioredoxin | cytosol | - | (dsbD and trxC) or (dsbD and trxA) | -
DSBGGT: DsbG:glutathione thiotransferase | Periplasmic disulfide isomerase/thiol-disulphide oxidase (oxidized) + 2 Reduced glutathione → Periplasmic disulfide isomerase/thiol-disulphide oxidase (reduced) + Oxidized glutathione | periplasm | - | dsbG | -
FLDR2: Flavodoxin reductase (NADPH) | 2 Flavodoxin semi oxidized + NADPH → 2 Flavodoxin reduced + H+ + NADP+ | cytosol | - | (fldA and fpr) or (fldB and fpr) | -
GRXR: Glutaredoxin reductase | Glutaredoxin (oxidized) + 2 Reduced glutathione → Glutaredoxin (reduced) + Oxidized glutathione | cytosol | 1.8.4.2 | grxB or grxC or grxD or grxA | -
GTHPi: Glutathione peridoxase | 2 Reduced glutathione + Hydrogen peroxide → Oxidized glutathione + 2 H2O | cytosol | 1.11.1.9 | btuE | -
HCO3E: HCO3 equilibration reaction | CO2 + H2O ⇌ H+ + Bicarbonate | cytosol | 4.2.1.1 | can or cynT | -
OXAMTC: Oxamate transcarbamoylase | Oxalureate + Phosphate → Carbamoyl phosphate + Oxamate | cytosol | 2.1.3.5 | - | -
PPTHpp: Phosphonate hydrogenase (periplasm) | H2O + Phosphonate → H2 + Phosphate | periplasm | - | phoA | -
SELNPS: Selenophosphate synthase | ATP + H2O + Selenide → AMP + Phosphate + Selenophosphate | cytosol | 2.7.9.3 | selD | -
SPODM: Superoxide dismutase | 2 H+ + 2 Superoxide anion → Hydrogen peroxide + O2 | cytosol | 1.15.1.1 | sodA or sodB | - Closed in the default model.
SPODMpp: Superoxide dismutase | 2 H+ + 2 Superoxide anion → Hydrogen peroxide + O2 | periplasm | 1.15.1.1 | sodC | - Closed in the default model.
THIORDXi: Hydrogen peroxide reductase (thioredoxin) | Hydrogen peroxide + Reduced thioredoxin → 2 H2O + Oxidized thioredoxin | cytosol | 1.11.1.15, 1.11.1.16 | (bcp and trxA) or (bcp and trxC) or btuE | -
URIC: Uricase | 2 H2O + O2 + Urate → Allantoin + CO2 + Hydrogen peroxide | cytosol | 1.7.3.3 | - | -

Genes: tam, lnt, lpp, betB, katE, katG, ybcF, yahI, yqeA, betA, glpE, dsbA, dsbB, dsbC, dsbD, trxC, trxA, dsbG, fldA, fpr, fldB, grxB, grxC, grxD, grxA, btuE, can, cynT, phoA, selD, sodA, sodB, sodC, bcp